One subsystem of Listeria_monocytogenes_serotype_7_SLCC_2482 (opencobra/cobratoolbox), a genome-scale metabolic model of Listeria monocytogenes serotype 7: 10 reactions and 15 genes.

1. Alanine dehydrogenase (EC 1.4.1.1)
   H2O + NAD+ + L-alanine ⇌ H+ + NADH + pyruvate + Ammonium  (cytosol)
   Genes: 863767.5.peg.1641

2. alanine racemase, EC 5.1.1.1
   L-alanine ⇌ D-alanine  (cytosol)
   Genes: 863767.5.peg.934

3. D-alanine--D-alanine ligase (EC 6.3.2.4)
   ATP + 2 D-alanine → H+ + phosphate + ADP + D-Alanyl-D-alanine  (cytosol)
   Genes: 863767.5.peg.901

4. D-Amino acid dehydrogenase, EC 1.4.99.1
   H2O + D-alanine + FAD → pyruvate + Ammonium + FADH2  (cytosol)
   Genes: 863767.5.peg.1975

5. argininosuccinate lyase, EC 4.3.2.1
   N(omega)-(L-Arginino)succinate ⇌ Fumarate + L-argininium(1+)  (cytosol)
   Genes: 863767.5.peg.1838 or 863767.5.peg.2155

6. argininosuccinate synthase, reversible
   ATP + L-aspartate(1-) + L-citrulline ⇌ H+ + AMP + Diphosphate + N(omega)-(L-Arginino)succinate  (cytosol)
   Genes: 863767.5.peg.2154

7. asparagine synthase (glutamine-hydrolysing), EC 6.3.5.4
   H2O + ATP + L-glutamine + L-aspartate(1-) → H+ + AMP + Diphosphate + L-glutamate(1-) + L-asparagine  (cytosol)
   Genes: 863767.5.peg.1729

8. L-Asparagine amidohydrolase Alanine and aspartate metabolism / Cyanoamino acid metabolism / Nitrogen metabolism EC:3.5.1.1 EC:3.5.1.38
   H2O + L-asparagine → Ammonium + L-aspartate(1-)  (cytosol)
   Genes: 863767.5.peg.2005

9. L-aspartase, EC 4.3.1.1
   L-aspartate(1-) → Ammonium + Fumarate  (cytosol)
   Genes: 863767.5.peg.1283 or 863767.5.peg.1494 or 863767.5.peg.2381

10. aspartate transaminase, EC 2.6.1.1
   2-Oxoglutarate + L-aspartate(1-) ⇌ L-glutamate(1-) + Oxaloacetate  (cytosol)
   Genes: 863767.5.peg.1962 or 863767.5.peg.2322 or 863767.5.peg.2377

Genes: 863767.5.peg.901, 863767.5.peg.1641, 863767.5.peg.934, 863767.5.peg.1838, 863767.5.peg.2155, 863767.5.peg.2154, 863767.5.peg.1729, 863767.5.peg.1283, 863767.5.peg.1494, 863767.5.peg.2381, 863767.5.peg.1962, 863767.5.peg.2322, 863767.5.peg.2377, 863767.5.peg.1975, 863767.5.peg.2005

Subsystem: Alanine and aspartate metabolism